Penicillium chrysogenum genome-scale model (SysBioChalmers/RAVEN): Glycerolipid metabolism
Organism: Penicillium chrysogenum
16 reactions and 27 genes.

reaction | equation | compartment | EC | gene rule | PMID
r0243: 1,2-diacyl-sn-glycerol 3-phosphate phosphohydrolase | H2O + phosphatidate → diglycerides + phosphate | cytosol | 3.1.3.4 | Pc20g15370 | -
r0246: 1-acylglycerol-3-phosphate acyltransferase | acyl-[acp] + diglycerides → acyl-carrier protein + triglycerides | cytosol | 2.3.1.20 | Pc20g09020 or Pc13g04040 | 10799985
r0247: triacylglycerol acylhydrolase | H2O + triglycerides → diglycerides + free fatty acids | cytosol | 3.1.1.3 | Pc21g17340 or Pc16g00680 or Pc21g06680 or Pc21g14620 or Pc22g13790 or Pc22g21620 or Pc20g14830 or Pc22g24120 | 1757989, 1899377, 8925921, 7576537, 7619400, 8384123, 8416976, 12007786, 19151327, 19156454, 8083230, 1368505, 10422581, 12223189, 7847890, 16321143, 2166227, 3142341, 1327953, 2511425, 2515004, 2555269, 3818447, 7944371, 7492580, 8002592, 8476289, 1368054, 1581347, 1761422, 1778415, 2166024, 2177462, 2178138, 3170343, 7764842, 8557558, 8703430, 8224864, 7557412, 11914506, 1347531, 17379148, 18439860, 1900348, 2110531, 3096965, 4964480, 5484680, 5727632, 1368105, 12028421, 15704330, 15767695, 15957238, 8082826, 15802222, 16169289, 1848214, 2120195, 2553650, 2829713, 3025146, 8344300
r0248: 1,2-diacyl-sn-glycerol acylhydrolase | diglycerides + H2O → free fatty acids + monoglycerides | cytosol | 3.1.1.3 | Pc21g17340 or Pc16g00680 or Pc21g06680 or Pc21g14620 or Pc22g13790 or Pc22g21620 or Pc20g14830 or Pc22g24120 | 1757989, 1899377, 8925921, 7576537, 7619400, 8384123, 8416976, 12007786, 19151327, 19156454, 8083230, 1368505, 10422581, 12223189, 7847890, 16321143, 2166227, 3142341, 1327953, 2511425, 2515004, 2555269, 3818447, 7944371, 7492580, 8002592, 8476289, 1368054, 1581347, 1761422, 1778415, 2166024, 2177462, 2178138, 3170343, 7764842, 8557558, 8703430, 8224864, 7557412, 11914506, 1347531, 17379148, 18439860, 1900348, 2110531, 3096965, 4964480, 5484680, 5727632, 1368105, 12028421, 15704330, 15767695, 15957238, 8082826, 15802222, 16169289, 1848214, 2120195, 2553650, 2829713, 3025146, 8344300
r0244: 1-acylglycerol acylhydrolase | H2O + monoglycerides → free fatty acids + glycerol | cytosol | 3.1.1.23 | - | -
r0251: glycerol:NAD+ 2-oxidoreductase | glycerol + NAD(+) → glycerone + NADH | cytosol | 1.1.1.6 | Pc16g05650 or Pc12g04240 | 19156454
r0252: glycerol dehydrogenase (NADP) | glycerone + NADPH → glycerol + NADP(+) | cytosol | 1.1.1.72 | Pc22g04850 or Pc22g20340 | 10799985
r0253: alcohol oxidase | glycerol + O2 → D-glyceraldehyde + H2O2 | cytosol | 1.1.3.13 | Pc12g09950 | 16169288, 15275666, 11056160, 11935224
r0255: NAD-dependent alcohol dehydrogenase | D-glyceraldehyde + NADH → glycerol + NAD(+) | cytosol | 1.1.1.1 | Pc21g09020 or Pc12g07100 or Pc21g22820 or Pc12g13440 | -
r0254: alcohol oxidase | glycerol + O2 → glycerone + H2O2 | cytosol | 1.1.3.13 | Pc12g09950 | 16169288, 15275666, 11056160, 11935224
r0257: ATP:glycerol 3-phosphotransferase | ATP + glycerol → ADP + glycerol monophosphate | cytosol | 2.7.1.30 | Pc22g06070 or Pc22g13330 | -
r0242: sn-glycerol-3-phosphate phosphohydrolase | glycerol monophosphate + H2O → glycerol + phosphate | cytosol | 3.1.3.21 | Pc16g04170 | -
r0256: glycerol:NADP+ oxidoreductase | D-glyceraldehyde + NADPH → glycerol + NADP(+) | cytosol | 1.1.1.2 | Pc20g04010 or Pc16g00450 or Pc21g12260 or Pc18g00530 | 18820685
r0249: UDPgalactose:1,2-diacylglycerol 3-beta-D-galactosyltransferase | D-galactosyldiacylglycerol + UDP ⇌ diglycerides + UDP-D-galactose | cytosol | 2.4.1.46 | - | -
r0250: galactolipid galactosyltransferase | D-galactosyldiacylglycerol + UDP-D-galactose ⇌ digalactosyl-diacylglycerol + UDP | cytosol | 2.4.1.241 | - | -
r0245: phosphatidate phosphatase | H2O + monoacylglycerol phosphates → monoglycerides + phosphate | cytosol | 3.1.3.4 | Pc20g15370 | -

Genes: Pc16g04170, Pc20g15370, Pc20g09020, Pc13g04040, Pc21g17340, Pc16g00680, Pc21g06680, Pc21g14620, Pc22g13790, Pc22g21620, Pc20g14830, Pc22g24120, Pc16g05650, Pc12g04240, Pc22g04850, Pc22g20340, Pc12g09950, Pc21g09020, Pc12g07100, Pc21g22820, Pc12g13440, Pc20g04010, Pc16g00450, Pc21g12260, Pc18g00530, Pc22g06070, Pc22g13330